One subsystem of Gut microbiome atlas model msp_0838, a genome-scale metabolic model of Candidatus Gastranaerophilales sp2 (metagenomic species pangenome msp_0838): 3 reactions.
The model file names no subsystems; reactions are grouped by the subsystem or pathway that their identifiers have in BiGG, VMH, KEGG or MetaCyc, so a group may be only a fragment of its pathway.

- H+ + H2CO3 <-> H2O + CO2 in the cytosol. Carbonic acid hydro-lyase (EC 4.2.1.1), no gene assigned.
- NADH + 2 H+ + Hydroxylamine -> H2O + NAD + NH3 in the cytosol. Ammonia:(acceptor) oxidoreductase (EC 1.7.1.10, 1.7.99.1), no gene assigned.
- 2 H2O + R-CN <-> NH3 + Carboxylic acid in the cytosol. Nitrile aminohydrolase (EC 3.5.5.1, 3.5.5.2, 3.5.5.5, 3.5.5.7), no gene assigned.

Subsystem: Nitrogen metabolism